bin_169 (David-Lee86/min-com-choc): UTP and CTP de novo biosynthesis
Organism: an organism or community that the file does not name
3 reactions and 7 genes.

1. cytidylate kinase (RXN-12002)
   ATP + UMP -> ADP + UDP  (cytosol)
   Genes: (bin_169_contig46_33390_34115_-) or (bin_169_contig59_18499_18969_+) or (bin_169_contig72_25426_26106_+)

2. ATP:nucleoside-diphosphate phosphatransferase (UDPKIN-RXN)
   ATP + UDP -> ADP + UTP  (cytosol)
   Genes: bin_169_contig57_128863_129294_+

3. UTP:ammonia ligase(ADP-forming) (CTPSYN-RXN)
   ATP + UTP + L-glutamine + H2O -> 2 H+ + ADP + phosphate + CTP + L-glutamate  (cytosol)
   Genes: (bin_169_contig8_20502_21191_-) or (bin_169_contig9_29180_29893_+) or (bin_169_contig9_29926_30069_+)